A KEGG organism pathway
Organism: Allobosea sp. F3-2 (Prokaryotes > Bacteria > Alphaproteobacteria > Allobosea)
The steps and any description are KEGG's general ones. This genome's genes are matched to them by orthology.

Interactions and regulation (reference wiring, genes placed by orthology)
- Key: -> activation, -| inhibition, => induced expression, =| repressed expression, --- binding, -+- dissociation, ..> indirect effect, -/- lost interaction, ... state change.
- FQV39_09260 [crp] group (FQV39_09260 [crp], FQV39_30095 [crp], FQV39_22530 [crp], FQV39_10885 [crp], FQV39_21485 [crp]) => FQV39_25530 [zur]

Genes
- hfq (FQV39_03095): RNA chaperone Hfq [K03666]
- trpE (FQV39_03585): anthranilate synthase component I [K01657; EC 4.1.3.27]
- FQV39_02395: aminodeoxychorismate/anthranilate synthase component II [K01658; EC 4.1.3.27]
- FQV39_09570: 3-deoxy-7-phosphoheptulonate synthase class II [K01626; EC 2.5.1.54]
- FQV39_28505: PhzF family phenazine biosynthesis protein [K06998; EC 5.3.3.17]
- FQV39_04085: PhzF family phenazine biosynthesis protein [K06998; EC 5.3.3.17]
- FQV39_23620: response regulator transcription factor [K07667]
- FQV39_00040: response regulator [K07667]
- FQV39_29845: ABC transporter substrate-binding protein [K02055]
- FQV39_29870: ABC transporter substrate-binding protein [K02055]
- FQV39_30790: ABC transporter substrate-binding protein [K02055]
- FQV39_31115: extracellular solute-binding protein [K02055]
- FQV39_21925: extracellular solute-binding protein [K02055]
- FQV39_21970: extracellular solute-binding protein [K02055]
- FQV39_22720: ABC transporter substrate-binding protein [K02055]
- FQV39_22750: extracellular solute-binding protein [K02055]
- FQV39_24520: ABC transporter substrate-binding protein [K02055]
- FQV39_15255: ABC transporter substrate-binding protein [K02055]
- FQV39_05945: extracellular solute-binding protein [K02055]
- FQV39_06410: ABC transporter substrate-binding protein [K02055]
- FQV39_10815: extracellular solute-binding protein [K02055]
- FQV39_07030: ABC transporter substrate-binding protein [K02055]
- FQV39_08955: ABC transporter substrate-binding protein [K02055]
- FQV39_14330: extracellular solute-binding protein [K02055]
- FQV39_20640: extracellular solute-binding protein [K02055]
- FQV39_20660: extracellular solute-binding protein [K02055]
- FQV39_18630: ABC transporter substrate-binding protein [K02055]
- FQV39_17035: ABC transporter substrate-binding protein [K02055]
- FQV39_07020: ABC transporter permease subunit [K02053]
- FQV39_24510: ABC transporter permease subunit [K02053]
- FQV39_29855: ABC transporter permease [K02053]
- FQV39_30775: ABC transporter permease [K02053]
- FQV39_31105: ABC transporter permease [K02053]
- FQV39_21930: ABC transporter permease subunit [K02053]
- FQV39_21935: ABC transporter permease subunit [K02053]
- FQV39_21960: ABC transporter permease subunit [K02053]
- FQV39_21975: ABC transporter permease subunit [K02053]
- FQV39_22710: ABC transporter permease [K02053]
- FQV39_22740: ABC transporter permease [K02053]
- FQV39_06425: ABC transporter permease [K02053]
- FQV39_15245: ABC transporter permease [K02053]
- FQV39_05930: ABC transporter permease [K02053]
- FQV39_10800: ABC transporter permease subunit [K02053]
- FQV39_08975: ABC transporter permease [K02053]
- FQV39_14345: ABC transporter permease [K02053]
- FQV39_18615: ABC transporter permease [K02053]
- FQV39_17020: ABC transporter permease [K02053]
- FQV39_15745: ABC transporter permease subunit [K02053]
- FQV39_29860: ABC transporter permease [K02054]
- FQV39_30780: ABC transporter permease [K02054]
- FQV39_31120: ABC transporter permease [K02054]
- FQV39_22715: ABC transporter permease [K02054]
- FQV39_22745: ABC transporter permease [K02054]
- FQV39_24140: ABC transporter permease [K02054]
- FQV39_06420: ABC transporter permease [K02054]
- FQV39_15250: ABC transporter permease [K02054]
- FQV39_05935: ABC transporter permease [K02054]
- FQV39_10805: sugar ABC transporter permease [K02054]
- FQV39_08980: ABC transporter permease [K02054]
- FQV39_14340: ABC transporter permease [K02054]
- FQV39_18620: ABC transporter permease [K02054]
- FQV39_17025: ABC transporter permease [K02054]
- FQV39_15750: ABC transporter permease subunit [K02054]
- FQV39_29865: ABC transporter ATP-binding protein [K02052]
- FQV39_31110: ABC transporter ATP-binding protein [K02052]
- FQV39_21940: ABC transporter ATP-binding protein [K02052]
- FQV39_21965: ABC transporter ATP-binding protein [K02052]
- FQV39_22735: ABC transporter ATP-binding protein [K02052]
- FQV39_24515: ABC transporter ATP-binding protein [K02052]
- FQV39_15240: ABC transporter ATP-binding protein [K02052]
- FQV39_05940: ABC transporter ATP-binding protein [K02052]
- FQV39_06415: ABC transporter ATP-binding protein [K02052]
- FQV39_10810: ABC transporter ATP-binding protein [K02052]
- FQV39_07025: ABC transporter ATP-binding protein [K02052]
- FQV39_08985: ABC transporter ATP-binding protein [K02052]
- FQV39_14335: ABC transporter ATP-binding protein [K02052]
- FQV39_18625: ABC transporter ATP-binding protein [K02052]
- FQV39_17030: ABC transporter ATP-binding protein [K02052]
- FQV39_30785: ABC transporter ATP-binding protein [K02052]
- FQV39_30300: ABC transporter substrate-binding protein [K01999]
- FQV39_21450: ABC transporter substrate-binding protein [K01999]
- FQV39_22245: ABC transporter substrate-binding protein [K01999]
- FQV39_22335: ABC transporter substrate-binding protein [K01999]
- FQV39_23990: ABC transporter substrate-binding protein [K01999]
- FQV39_24925: ABC transporter substrate-binding protein [K01999]
- FQV39_00330: branched-chain amino acid ABC transporter substrate-binding protein [K01999]
- FQV39_01335: ABC transporter substrate-binding protein [K01999]
- FQV39_13630: ABC transporter substrate-binding protein [K01999]
- FQV39_14945: branched-chain amino acid ABC transporter substrate-binding protein [K01999]
- FQV39_02925: ABC transporter substrate-binding protein [K01999]
- FQV39_03750: ABC transporter substrate-binding protein [K01999]
- FQV39_05420: ABC transporter substrate-binding protein [K01999]
- FQV39_05895: ABC transporter substrate-binding protein [K01999]
- FQV39_10630: ABC transporter substrate-binding protein [K01999]
- FQV39_10760: branched-chain amino acid ABC transporter substrate-binding protein [K01999]
- FQV39_07970: ABC transporter substrate-binding protein [K01999]
- FQV39_08800: amino acid ABC transporter substrate-binding protein [K01999]
- FQV39_09900: amino acid ABC transporter substrate-binding protein [K01999]
- FQV39_09990: ABC transporter substrate-binding protein [K01999]
- FQV39_10005: ABC transporter substrate-binding protein [K01999]
- FQV39_10180: ABC transporter substrate-binding protein [K01999]
- FQV39_11490: branched-chain amino acid ABC transporter substrate-binding protein [K01999]
- FQV39_20830: ABC transporter substrate-binding protein [K01999]
- FQV39_18085: ABC transporter substrate-binding protein [K01999]
- FQV39_16575: ABC transporter substrate-binding protein [K01999]
- FQV39_32855: ABC transporter substrate-binding protein [K01999]
- FQV39_01900: amino acid ABC transporter substrate-binding protein [K01999]
- FQV39_10080: ABC transporter substrate-binding protein [K01999]
- FQV39_31075: ABC transporter substrate-binding protein [K01999]
- FQV39_30285: branched-chain amino acid ABC transporter permease [K01997]
- FQV39_31080: branched-chain amino acid ABC transporter permease [K01997]
- FQV39_21460: branched-chain amino acid ABC transporter permease [K01997]
- FQV39_22250: branched-chain amino acid ABC transporter permease [K01997]
- FQV39_22330: branched-chain amino acid ABC transporter permease [K01997]
- FQV39_23995: branched-chain amino acid ABC transporter permease [K01997]
- FQV39_24920: branched-chain amino acid ABC transporter permease [K01997]
- FQV39_00355: branched-chain amino acid ABC transporter permease LivH [K01997]
- FQV39_13635: branched-chain amino acid ABC transporter permease [K01997]
- FQV39_03745: ABC transporter permease [K01997]
- FQV39_05400: branched-chain amino acid ABC transporter permease [K01997]
- FQV39_05900: branched-chain amino acid ABC transporter permease [K01997]
- FQV39_10635: ABC transporter permease [K01997]
- FQV39_10755: branched-chain amino acid ABC transporter permease LivH [K01997]
- FQV39_07965: branched-chain amino acid ABC transporter permease [K01997]
- FQV39_08805: branched-chain amino acid ABC transporter permease [K01997]
- FQV39_09895: branched-chain amino acid ABC transporter permease [K01997]
- FQV39_10020: branched-chain amino acid ABC transporter permease [K01997]
- FQV39_10090: branched-chain amino acid ABC transporter permease [K01997]
- FQV39_10185: branched-chain amino acid ABC transporter permease [K01997]
- FQV39_20835: branched-chain amino acid ABC transporter permease [K01997]
- FQV39_18080: branched-chain amino acid ABC transporter permease [K01997]
- FQV39_16580: branched-chain amino acid ABC transporter permease [K01997]
- FQV39_32835: branched-chain amino acid ABC transporter permease [K01997]
- FQV39_01895: branched-chain amino acid ABC transporter permease [K01997]
- FQV39_08585: branched-chain amino acid ABC transporter permease [K01997]
- FQV39_13640: ATP-binding cassette domain-containing protein [K01995]
- FQV39_05905: ATP-binding cassette domain-containing protein [K01995]
- livM (FQV39_00350): high-affinity branched-chain amino acid ABC transporter permease LivM [K01998]
- FQV39_01890: branched-chain amino acid ABC transporter permease [K01998]
- FQV39_05410: branched-chain amino acid ABC transporter permease [K01998]
- livM (FQV39_10750): high-affinity branched-chain amino acid ABC transporter permease LivM [K01998]
- FQV39_07960: branched-chain amino acid ABC transporter permease [K01998]
- FQV39_08810: branched-chain amino acid ABC transporter permease [K01998]
- FQV39_09890: branched-chain amino acid ABC transporter permease [K01998]
- FQV39_10025: branched-chain amino acid ABC transporter permease [K01998]
- FQV39_10085: branched-chain amino acid ABC transporter permease [K01998]
- FQV39_10190: branched-chain amino acid ABC transporter permease [K01998]
- FQV39_18075: branched-chain amino acid ABC transporter permease [K01998]
- FQV39_20840: branched-chain amino acid ABC transporter permease [K01998]
- FQV39_16585: branched-chain amino acid ABC transporter permease [K01998]
- FQV39_32840: branched-chain amino acid ABC transporter permease [K01998]
- FQV39_30280: branched-chain amino acid ABC transporter permease [K01998]
- FQV39_31085: branched-chain amino acid ABC transporter permease [K01998]
- FQV39_21455: branched-chain amino acid ABC transporter permease [K01998]
- FQV39_22255: branched-chain amino acid ABC transporter permease [K01998]
- FQV39_22325: branched-chain amino acid ABC transporter permease [K01998]
- FQV39_24000: branched-chain amino acid ABC transporter permease [K01998]
- FQV39_24915: branched-chain amino acid ABC transporter permease [K01998]
- FQV39_30275: ABC transporter ATP-binding protein [K01995]
- FQV39_21465: ABC transporter ATP-binding protein [K01995]
- FQV39_22260: ABC transporter ATP-binding protein [K01995]
- FQV39_22320: ABC transporter ATP-binding protein [K01995]
- FQV39_24005: ABC transporter ATP-binding protein [K01995]
- FQV39_24910: ABC transporter ATP-binding protein [K01995]
- FQV39_00345: ABC transporter ATP-binding protein [K01995]
- FQV39_01885: ABC transporter ATP-binding protein [K01995]
- FQV39_03740: ABC transporter ATP-binding protein [K01995]
- FQV39_05405: ABC transporter ATP-binding protein [K01995]
- FQV39_10640: ABC transporter ATP-binding protein [K01995]
- FQV39_10745: ATP-binding cassette domain-containing protein [K01995]
- FQV39_07955: ABC transporter ATP-binding protein [K01995]
- FQV39_08815: ABC transporter ATP-binding protein [K01995]
- FQV39_09885: ABC transporter ATP-binding protein [K01995]
- FQV39_10010: ABC transporter ATP-binding protein [K01995]
- FQV39_10100: ABC transporter ATP-binding protein [K01995]
- FQV39_10195: ABC transporter ATP-binding protein [K01995]
- FQV39_18070: ABC transporter ATP-binding protein [K01995]
- FQV39_16565: ABC transporter ATP-binding protein [K01995]
- FQV39_32845: ABC transporter ATP-binding protein [K01995]
- FQV39_00340: ABC transporter ATP-binding protein [K01996]
- FQV39_01880: ABC transporter ATP-binding protein [K01996]
- FQV39_03735: ABC transporter ATP-binding protein [K01996]
- FQV39_05415: ABC transporter ATP-binding protein [K01996]
- FQV39_10645: ABC transporter ATP-binding protein [K01996]
- FQV39_10740: ABC transporter ATP-binding protein [K01996]
- FQV39_07950: ABC transporter ATP-binding protein [K01996]
- FQV39_08820: ABC transporter ATP-binding protein [K01996]
- FQV39_09880: ABC transporter ATP-binding protein [K01996]
- FQV39_10015: ABC transporter ATP-binding protein [K01996]
- FQV39_10095: ABC transporter ATP-binding protein [K01996]
- FQV39_10200: ABC transporter ATP-binding protein [K01996]
- FQV39_18065: ABC transporter ATP-binding protein [K01996]
- FQV39_16570: ABC transporter ATP-binding protein [K01996]
- FQV39_32850: ABC transporter ATP-binding protein [K01996]
- FQV39_30270: ABC transporter ATP-binding protein [K01996]
- FQV39_31070: ABC transporter ATP-binding protein [K01996]
- FQV39_21445: ABC transporter ATP-binding protein [K01996]
- FQV39_22265: ABC transporter ATP-binding protein [K01996]
- FQV39_22315: ABC transporter ATP-binding protein [K01996]
- FQV39_24010: ABC transporter ATP-binding protein [K01996]
- FQV39_24905: ABC transporter ATP-binding protein [K01996]
- FQV39_09970: N-acyl homoserine lactonase family protein [K13075; EC 3.1.1.81]
- FQV39_13350: hypothetical protein [K13816]
- FQV39_17215: type I secretion C-terminal target domain-containing protein [K20276]
- FQV39_29150: LEPR-XLL domain-containing protein [K20276]
- FQV39_09985: long-chain fatty acid--CoA ligase [K01897; EC 6.2.1.3]
- FQV39_21470: long-chain fatty acid--CoA ligase [K01897; EC 6.2.1.3]
- FQV39_27205: AMP-binding protein [K01897; EC 6.2.1.3]
- FQV39_23355: acyl--CoA ligase [K01897; EC 6.2.1.3]
- FQV39_09260: cyclic nucleotide-binding domain-containing protein [K10914]
- FQV39_30095: Crp/Fnr family transcriptional regulator [K10914]
- FQV39_22530: Crp/Fnr family transcriptional regulator [K10914]
- FQV39_10885: Crp/Fnr family transcriptional regulator [K10914]
- FQV39_21485: Crp/Fnr family transcriptional regulator [K10914]
- FQV39_25530: transcriptional repressor [K09823]
- ribA (FQV39_26595): GTP cyclohydrolase II RibA [K01497; EC 3.5.4.25]
- ribD (FQV39_08525): bifunctional diaminohydroxyphosphoribosylaminopyrimidine deaminase/5-amino-6-(5-phosphoribosylamino)uracil reductase RibD [K11752; EC 3.5.4.26, 1.1.1.193]
- FQV39_11185: peptide ABC transporter substrate-binding protein [K15580]
- FQV39_29940: ABC transporter substrate-binding protein [K02035]
- FQV39_29960: ABC transporter substrate-binding protein [K02035]
- FQV39_30550: ABC transporter substrate-binding protein [K02035]
- FQV39_32610: peptide ABC transporter substrate-binding protein [K02035]
- FQV39_21655: ABC transporter substrate-binding protein [K02035]
- FQV39_21800: ABC transporter substrate-binding protein [K02035]
- FQV39_22380: ABC transporter substrate-binding protein [K02035]
- FQV39_22405: ABC transporter substrate-binding protein [K02035]
- FQV39_23270: ABC transporter substrate-binding protein [K02035]
- FQV39_23400: ABC transporter substrate-binding protein [K02035]
- FQV39_24105: ABC transporter substrate-binding protein [K02035]
- FQV39_24270: ABC transporter substrate-binding protein [K02035]
- FQV39_24730: ABC transporter substrate-binding protein [K02035]
- FQV39_01855: ABC transporter substrate-binding protein [K02035]
- FQV39_06785: oligopeptide ABC transporter substrate-binding protein [K02035]
- FQV39_10325: ABC transporter substrate-binding protein [K02035]
- FQV39_10525: ABC transporter substrate-binding protein [K02035]
- FQV39_11350: ABC transporter substrate-binding protein [K02035]
- FQV39_12725: ABC transporter substrate-binding protein [K02035]
- FQV39_13865: ABC transporter substrate-binding protein [K02035]
- FQV39_13920: peptide ABC transporter substrate-binding protein [K02035]
- FQV39_15485: ABC transporter substrate-binding protein [K02035]
- FQV39_02430: ABC transporter substrate-binding protein [K02035]
- FQV39_02750: ABC transporter substrate-binding protein [K02035]
- FQV39_03425: peptide ABC transporter substrate-binding protein [K02035]
- FQV39_05775: ABC transporter substrate-binding protein [K02035]
- FQV39_05965: peptide ABC transporter substrate-binding protein [K02035]
- FQV39_06075: polyamine ABC transporter substrate-binding protein [K02035]
- FQV39_06830: ABC transporter substrate-binding protein [K02035]
- FQV39_09185: ABC transporter substrate-binding protein [K02035]
- FQV39_09915: ABC transporter substrate-binding protein [K02035]
- FQV39_10275: ABC transporter substrate-binding protein [K02035]
- FQV39_11415: ABC transporter substrate-binding protein [K02035]
- FQV39_12935: ABC transporter substrate-binding protein [K02035]
- FQV39_13535: ABC transporter substrate-binding protein [K02035]
- FQV39_17985: ABC transporter substrate-binding protein [K02035]
- FQV39_18025: ABC transporter substrate-binding protein [K02035]
- FQV39_20680: ABC transporter substrate-binding protein [K02035]
- FQV39_20695: ABC transporter substrate-binding protein [K02035]
- FQV39_20700: ABC transporter substrate-binding protein [K02035]
- FQV39_20935: ABC transporter substrate-binding protein [K02035]
- FQV39_16105: ABC transporter substrate-binding protein [K02035]
- FQV39_16220: peptide ABC transporter substrate-binding protein [K02035]
- FQV39_16650: ABC transporter substrate-binding protein [K02035]
- FQV39_18435: ABC transporter substrate-binding protein [K02035]
- FQV39_17480: ABC transporter substrate-binding protein [K02035]
- FQV39_27335: ABC transporter substrate-binding protein [K02035]
- FQV39_31700: ABC transporter substrate-binding protein [K02035]
- FQV39_31765: ABC transporter substrate-binding protein [K02035]
- FQV39_02745: ABC transporter substrate-binding protein [K02035]
- FQV39_31485: hypothetical protein [K02035]
- FQV39_15330: polyamine ABC transporter substrate-binding protein [K02035]
- FQV39_06055: peptide ABC transporter substrate-binding protein [K02035]
- FQV39_18840: ABC transporter substrate-binding protein [K02035]
- FQV39_12930: ABC transporter permease [K02033]
- FQV39_24735: ABC transporter permease [K02033]
- FQV39_31490: ABC transporter permease [K02033]
- FQV39_29945: ABC transporter permease [K02033]
- FQV39_30555: ABC transporter permease [K02033]
- FQV39_31130: ABC transporter permease [K02033]
- FQV39_32615: ABC transporter permease [K02033]
- FQV39_21795: ABC transporter permease [K02033]
- FQV39_22385: ABC transporter permease [K02033]
- FQV39_22410: ABC transporter permease [K02033]
- FQV39_23265: ABC transporter permease [K02033]
- FQV39_23420: ABC transporter permease [K02033]
- FQV39_24110: ABC transporter permease [K02033]
- FQV39_24265: ABC transporter permease [K02033]
- FQV39_01850: ABC transporter permease [K02033]
- FQV39_06770: ABC transporter permease [K02033]
- FQV39_10520: ABC transporter permease [K02033]
- FQV39_11355: ABC transporter permease [K02033]
- FQV39_12720: ABC transporter permease [K02033]
- FQV39_13860: ABC transporter permease [K02033]
- FQV39_15490: ABC transporter permease [K02033]
- FQV39_02740: ABC transporter permease [K02033]
- FQV39_05765: ABC transporter permease [K02033]
- FQV39_05960: ABC transporter permease [K02033]
- FQV39_06825: ABC transporter permease [K02033]
- FQV39_11410: ABC transporter permease [K02033]
- FQV39_13530: ABC transporter permease [K02033]
- FQV39_17990: ABC transporter permease [K02033]
- FQV39_18030: ABC transporter permease [K02033]
- FQV39_20675: ABC transporter permease [K02033]
- FQV39_16100: ABC transporter permease [K02033]
- FQV39_18420: ABC transporter permease [K02033]
- FQV39_17475: ABC transporter permease [K02033]
- FQV39_31705: ABC transporter permease [K02033]
- FQV39_31760: ABC transporter permease [K02033]
- FQV39_18850: ABC transporter permease [K02033]
- FQV39_06080: ABC transporter permease [K02033]
- FQV39_20915: ABC transporter permease [K02033]
- FQV39_15300: ABC transporter permease [K02033]
- FQV39_02755: ABC transporter permease [K02033]
- FQV39_16225: ABC transporter permease [K02033]
- FQV39_31495: dipeptide/oligopeptide/nickel ABC transporter permease/ATP-binding protein [K02031]
- FQV39_29950: ABC transporter permease [K02034]
- FQV39_30560: ABC transporter permease [K02034]
- FQV39_32620: ABC transporter permease [K02034]
- FQV39_22390: ABC transporter permease [K02034]
- FQV39_22415: ABC transporter permease [K02034]
- FQV39_23260: ABC transporter permease [K02034]
- FQV39_23415: ABC transporter permease [K02034]
- FQV39_24115: ABC transporter permease [K02034]
- FQV39_24260: ABC transporter permease [K02034]
- FQV39_24740: ABC transporter permease [K02034]
- FQV39_01845: ABC transporter permease [K02034]
- FQV39_06775: ABC transporter permease [K02034]
- FQV39_10515: ABC transporter permease [K02034]
- FQV39_11360: ABC transporter permease [K02034]
- FQV39_12715: ABC transporter permease [K02034]
- FQV39_13855: ABC transporter permease [K02034]
- FQV39_15295: ABC transporter permease [K02034]
- FQV39_15495: ABC transporter permease [K02034]
- FQV39_02735: ABC transporter permease [K02034]
- FQV39_02760: ABC transporter permease [K02034]
- FQV39_05770: ABC transporter permease [K02034]
- FQV39_05955: ABC transporter permease [K02034]
- FQV39_06085: ABC transporter permease [K02034]
- FQV39_06820: ABC transporter permease [K02034]
- FQV39_10285: ABC transporter permease [K02034]
- FQV39_11405: ABC transporter permease [K02034]
- FQV39_12925: ABC transporter permease [K02034]
- FQV39_13525: ABC transporter permease [K02034]
- FQV39_17995: ABC transporter permease [K02034]
- FQV39_18035: ABC transporter permease [K02034]
- FQV39_20670: ABC transporter permease [K02034]
- FQV39_16095: ABC transporter permease [K02034]
- FQV39_16230: ABC transporter permease [K02034]
- FQV39_18415: ABC transporter permease [K02034]
- FQV39_17470: ABC transporter permease [K02034]
- FQV39_31710: ABC transporter permease [K02034]
- FQV39_31755: ABC transporter permease [K02034]
- FQV39_18845: ABC transporter permease [K02034]
- FQV39_20920: ABC transporter permease [K02034]
- FQV39_30565: ABC transporter ATP-binding protein [K02031]
- FQV39_22420: ABC transporter ATP-binding protein [K02031]
- FQV39_23255: ABC transporter ATP-binding protein [K02031]
- FQV39_23410: ABC transporter ATP-binding protein [K02031]
- FQV39_24120: ABC transporter ATP-binding protein [K02031]
- FQV39_24275: ABC transporter ATP-binding protein [K02031]
- FQV39_01840: ABC transporter ATP-binding protein [K02031]
- FQV39_06800: ABC transporter ATP-binding protein [K02031]
- FQV39_10510: ABC transporter ATP-binding protein [K02031]
- FQV39_12710: ABC transporter ATP-binding protein [K02031]
- FQV39_13850: ABC transporter ATP-binding protein [K02031]
- FQV39_15500: ABC transporter ATP-binding protein [K02031]
- FQV39_02725: ABC transporter ATP-binding protein [K02031]
- FQV39_02765: ABC transporter ATP-binding protein [K02031]
- FQV39_06090: ABC transporter ATP-binding protein [K02031]
- FQV39_06815: ABC transporter ATP-binding protein [K02031]
- FQV39_10290: ABC transporter ATP-binding protein [K02031]
- FQV39_13520: ABC transporter ATP-binding protein [K02031]
- FQV39_18040: ABC transporter ATP-binding protein [K02031]
- FQV39_20665: ABC transporter ATP-binding protein [K02031]
- FQV39_20925: ABC transporter ATP-binding protein [K02031]
- FQV39_16080: ABC transporter ATP-binding protein [K02031]
- FQV39_16235: ABC transporter ATP-binding protein [K02031]
- FQV39_18410: ABC transporter ATP-binding protein [K02031]
- FQV39_31715: ABC transporter ATP-binding protein [K02031]
- FQV39_31750: ABC transporter ATP-binding protein [K02031]
- FQV39_31500: ATP-binding cassette domain-containing protein [K02032]
- yidC (FQV39_19230): membrane protein insertase YidC [K03217]
- secD (FQV39_01740): protein translocase subunit SecD [K12257]
- secE (FQV39_01155): preprotein translocase subunit SecE [K03073]
- secG (FQV39_03570): preprotein translocase subunit SecG [K03075]
- secY (FQV39_01325): preprotein translocase subunit SecY [K03076]
- yajC (FQV39_01735): preprotein translocase subunit YajC [K03210]
- FQV39_29165: hypothetical protein [K03070; EC 7.4.2.8]
- FQV39_22865: hypothetical protein [K03070; EC 7.4.2.8]
- secA (FQV39_21070): preprotein translocase subunit SecA [K03070; EC 7.4.2.8]
- ftsY (FQV39_19905): signal recognition particle-docking protein FtsY [K03110]
- secB (FQV39_19680): protein-export chaperone SecB [K03071]
- FQV39_27255: signal recognition particle protein [K03106; EC 3.6.5.4]

Name of this pathway: Quorum sensing - Allobosea sp. F3-2
KEGG pathway bof02024
Class: Cellular Processes > Cellular community - prokaryotes

Quorum sensing (QS) is a regulatory system that allows bacteria to share information about cell density and adjust gene expression accordingly. All QS bacteria produce and release chemical signal molecules called autoinducers (AIs) that increase in concentration as a function of cell density. The most commonly studied AIs belong to one of the following three categories: acylated homoserine lactones, also referred to as AI-1, used by Gram-negative bacteria; peptide signals, used by Gram-positive bacteria; and AI-2, used by both Gram-negative and Gram-positive bacteria. QS can be divided into at least 4 steps: production of AIs by the bacterial cell; release of AIs, either actively or passively, into the surrounding environment; recognition of AIs by specific receptors; and leading to changes in gene regulation once they exceed a threshold concentration. The processes controlled by QS include virulence, competence, conjugation, antibiotic production, motility, sporulation, and biofilm formation.
